One subsystem of Propionibacterium avidum 44067 (epalanques/MSBHH), a genome-scale metabolic model of Cutibacterium avidum 44067: 8 reactions and 7 genes.

reaction | equation | compartment | EC | gene rule | PMID
Erythrose 4-phosphate dehydrogenase | H2O + NAD+ + D-Erythrose 4-phosphate <=> 2 H+ + NADH + 4-Phospho-D-erythronate | cytosol | 1.2.1.72 | 1170318.3.peg.1396 | -
Erythronate 4-phosphate (4per) dehydrogenase | NAD+ + 4-Phospho-D-erythronate <=> H+ + NADH + 2-Oxo-3-hydroxy-4-phosphobutanoate | cytosol | 1.1.1.290 | 1170318.3.peg.2273 or 1170318.3.peg.944 | -
O-Phospho-4-hydroxy-L-threonine:2-oxoglutarate aminotransferase | L-glutamate(1-) + 2-Oxo-3-hydroxy-4-phosphobutanoate <=> O-Phospho-4-hydroxy-L-threonine + 2-Oxoglutarate | cytosol | 2.6.1.52 | 1170318.3.peg.1708 | -
4-Hydroxy-L-threonine synthase | H2O + O-Phospho-4-hydroxy-L-threonine => 4-Hydroxy-L-threonine + phosphate | cytosol | 4.2.3.1 | g.30858.CDS.802 | -
Pyridoxine biosynthesis glutamine amidotransferase | L-glutamine + D-ribulose 5-phosphate(2-) + Glyceraldehyde 3-phosphate => 3 H2O + H+ + phosphate + L-glutamate(1-) + Pyridoxal 5'-phosphate | cytosol | 2.4.2.- | 1170318.3.peg.1271 | -
pyridoxal kinase, reversible | ATP + Pyridoxal <=> H+ + ADP + Pyridoxal 5'-phosphate | cytosol | 2.7.1.35 | g.30858.CDS.882 | -
pyridoxamine kinase | ATP + Pyridoxamine => H+ + ADP + Pyridoxamine 5'-phosphate | cytosol | 4.2.3.12 | g.30858.CDS.882 | -
pyridoxine kinase | ATP + Pyridoxine => H+ + ADP + Pyridoxine 5'-phosphate | cytosol | 3.4.2.1 | g.30858.CDS.882 | -

Genes: g.30858.CDS.802, 1170318.3.peg.1396, 1170318.3.peg.1708, 1170318.3.peg.1271, g.30858.CDS.882, 1170318.3.peg.2273, 1170318.3.peg.944

Subsystem: Vitamin B6 metabolism